EMBL GEMs Ureaplasma parvum serovar 3 str ATCC 27815: Inorganic Ion Transport and Metabolism
Organism: Ureaplasma parvum serovar 3 str ATCC 27815
7 reactions.
The model file names no subsystems; reactions are grouped by the subsystem or pathway that their identifiers have in BiGG, VMH, KEGG or MetaCyc, so a group may be only a fragment of its pathway.

- ATP [cytosol] + H2O [cytosol] + Fe-enterobactin [periplasm] => ADP [cytosol] + Fe-enterobactin [cytosol] + H+ [cytosol] + Phosphate [cytosol]. Fe-enterobactin transport via ABC system (periplasm) (EC 3.6.3.34), no gene assigned.
- FADH2 + 2 Fe-enterobactin => 2 Enterochelin + FAD + 2 Fe2+ + 2 H+ in the cytosol. Fe-enterobactin reduction (Fe(III)-unloading), no gene assigned.
- Enterochelin [periplasm] + H+ [periplasm] => H+ [cytosol] + Enterochelin [extracellular space]. Enterochelin transport (secretion periplasm), no gene assigned.
- Ammonium [periplasm] <=> Ammonium [cytosol]. Ammonia reversible transport (periplasm), spontaneous (no gene).
- ATP [cytosol] + H2O [cytosol] + Salmochelin-S4-Fe-III [periplasm] => ADP [cytosol] + H+ [cytosol] + Phosphate [cytosol] + Salmochelin-S4-Fe-III [cytosol]. Salmochelin S4 Fe III transport via ABC system periplasm, no gene assigned.
- FADH2 + 2 Salmochelin-S4-Fe-III => FAD + 2 Fe2+ + 2 H+ + 2 Salmochelin-S4 in the cytosol. Salmochelin S4 Fe III reduction Fe III unloading, no gene assigned.
- H+ [periplasm] + Salmochelin-S4 [periplasm] => H+ [cytosol] + Salmochelin-S4 [extracellular space]. Salmochelin S4 transport secretion periplasm, no gene assigned.